A KEGG organism pathway
Organism: Koleobacter methoxysyntrophicus (Prokaryotes > Bacteria > Clostridia > Koleobacter) (part 3 of 5)
Genes are placed on KEGG's reference pathway by orthology. The organism may not use every step.

Reaction sequence 41 (genes listed for only part of it):
(2) From the substrate of step 1: CO2 <=> Formate. Reaction R00134 or R12754. No gene is listed for this step.
(3) Formate + Tetrahydrofolate <=> 10-Formyltetrahydrofolate. Reaction R00943 (fhs_1, fhs_2, fhs_3), as in step 4 of reaction sequence 21.
(4) 10-Formyltetrahydrofolate <=> 5,10-Methenyltetrahydrofolate. Reaction R01655 (folD_1, folD_2, fchA_1, fchA_2), as in step 3 of reaction sequence 21.
(5) 5,10-Methenyltetrahydrofolate <=> 5,10-Methylenetetrahydrofolate. Reaction R01220 (folD_1, folD_2), as in step 2 of reaction sequence 21.
(6) 5,10-Methylenetetrahydrofolate <=> 5-Methyltetrahydrofolate. 5-Methyltetrahydrofolate + NAD+ <=> 5,10-Methylenetetrahydrofolate + NADH + H+ (R07168, EC 1.5.1.54). Catalysed by methylenetetrahydrofolate reductase (NADH): yitJ_1 (H0A61_00819), yitJ_2 (H0A61_00838).
(7) CO + 5-Methyltetrahydrofolate => Tetrahydrofolate + Acetyl-CoA. 5-Methyltetrahydrofolate + Co(I) corrinoid protein + H+ <=> Methyl-Co(III) corrinoid protein + Tetrahydrofolate (R02289, EC 2.1.1.258). Catalysed by 5-methyltetrahydrofolate corrinoid/iron sulfur protein methyltransferase: acsE (H0A61_00825). Then: Acetyl-CoA + Co(I) corrinoid protein + H+ <=> CO + Methyl-Co(III) corrinoid protein + CoA (R08433). No gene is listed for this reaction. Alternatively: Tetrahydrofolate + Acetyl-CoA <=> 5-Methyltetrahydrofolate + CoA + CO (R10243, EC 2.1.1.258). Catalysed by 5-methyltetrahydrofolate corrinoid/iron sulfur protein methyltransferase: acsE.

Reaction sequence 42 (genes listed for only part of it):
(1) Malonyl-[acyl-carrier protein] <=> Malonyl-[acp] methyl ester. Reaction R09543. No gene is listed for this step.
(2) Malonyl-[acp] methyl ester <=> 3-Ketoglutaryl-[acp] methyl ester. Malonyl-[acp] methyl ester + Malonyl-[acyl-carrier protein] <=> 3-Ketoglutaryl-[acp] methyl ester + CO2 + Acyl-carrier protein (R10115, EC 2.3.1.179). Catalysed by 3-oxoacyl-[acyl-carrier-protein] synthase II: fabF.
(3) 3-Ketoglutaryl-[acp] methyl ester <=> 3-Hydroxyglutaryl-[acp] methyl ester. 3-Ketoglutaryl-[acp] methyl ester + NADPH + H+ <=> 3-Hydroxyglutaryl-[acp] methyl ester + NADP+ (R10116, EC 1.1.1.100). Catalysed by 3-oxoacyl-[acyl-carrier protein] reductase: fabG_1, fabG_2.
(4) 3-Hydroxyglutaryl-[acp] methyl ester <=> Enoylglutaryl-[acp] methyl ester. 3-Hydroxyglutaryl-[acp] methyl ester <=> Enoylglutaryl-[acp] methyl ester + H2O (R10117, EC 4.2.1.59). Catalysed by 3-hydroxyacyl-[acyl-carrier-protein] dehydratase: fabZ.
(5) Enoylglutaryl-[acp] methyl ester <=> Glutaryl-[acp] methyl ester. Reaction R10118. No gene is listed for this step.
(6) Glutaryl-[acp] methyl ester <=> 3-Ketopimeloyl-[acp] methyl ester. Glutaryl-[acp] methyl ester + Malonyl-[acyl-carrier protein] <=> 3-Ketopimeloyl-[acp] methyl ester + CO2 + Acyl-carrier protein (R10119, EC 2.3.1.179). Catalysed by 3-oxoacyl-[acyl-carrier-protein] synthase II: fabF.
(7) 3-Ketopimeloyl-[acp] methyl ester <=> 3-Hydroxypimeloyl-[acp] methyl ester. 3-Ketopimeloyl-[acp] methyl ester + NADPH + H+ <=> 3-Hydroxypimeloyl-[acp] methyl ester + NADP+ (R10120, EC 1.1.1.100). Catalysed by 3-oxoacyl-[acyl-carrier protein] reductase: fabG_1, fabG_2.
(8) 3-Hydroxypimeloyl-[acp] methyl ester <=> Enoylpimeloyl-[acp] methyl ester. 3-Hydroxypimeloyl-[acp] methyl ester <=> Enoylpimeloyl-[acp] methyl ester + H2O (R10121, EC 4.2.1.59). Catalysed by 3-hydroxyacyl-[acyl-carrier-protein] dehydratase: fabZ.
(9) Enoylpimeloyl-[acp] methyl ester <=> Pimeloyl-[acyl-carrier protein] methyl ester. Reaction R10122. No gene is listed for this step.
(10) Pimeloyl-[acyl-carrier protein] methyl ester <=> Pimeloyl-[acyl-carrier protein]. Reaction R09725. No gene is listed for this step.

Reaction sequence 43:
(1) UDP <=> dUDP. Reaction R02018 (nrdZ), as in step 7 of reaction sequence 39.
(2) dUDP <=> dUTP. Reaction R02331 (ndk), as in step 8 of reaction sequence 39.
(3) dUTP <=> dUMP. dUTP + H2O <=> dUMP + Diphosphate (R02100, EC 3.6.1.23). Catalysed by dUTP diphosphatase: dut (H0A61_02326).
(4) dUMP <=> dTMP. 5,10-Methylenetetrahydrofolate + dUMP + NADPH + H+ <=> Tetrahydrofolate + dTMP + NADP+ (R06613, EC 2.1.1.148). Catalysed by thymidylate synthase (FAD): thyX (H0A61_01300).
(5) dTMP <=> dTDP. ATP + dTMP <=> ADP + dTDP (R02094, EC 2.7.4.9). Catalysed by dTMP kinase: tmk (H0A61_00896).
(6) dTDP <=> dTTP. ATP + dTDP <=> ADP + dTTP (R02093, EC 2.7.4.6). Catalysed by nucleoside-diphosphate kinase: ndk.

Reaction sequence 44 (genes listed for only part of it):
(1) AMP <=> IMP. Reaction R00181. No gene is listed for this step.
(2) IMP <=> Inosine. IMP + H2O <=> Inosine + Orthophosphate (R01126, EC 3.1.3.5). Catalysed by 5'/3'-nucleotidase: surE (H0A61_02527).
(3) From the substrate of step 1: AMP <=> Adenosine. AMP + H2O <=> Adenosine + Orthophosphate (R00183, EC 3.1.3.5). Catalysed by 5'/3'-nucleotidase: surE.
(4) Adenosine <=> Inosine. Adenosine + H2O <=> Inosine + Ammonia (R01560, EC 3.5.4.4). Catalysed by purine-nucleoside/S-methyl-5'-thioadenosine phosphorylase / adenosine deaminase: H0A61_02132.
(5) Inosine <=> Hypoxanthine. Inosine + Orthophosphate <=> Hypoxanthine + alpha-D-Ribose 1-phosphate (R01863, EC 2.4.2.1). Catalysed by purine-nucleoside phosphorylase: punA (H0A61_02473); purine-nucleoside/S-methyl-5'-thioadenosine phosphorylase / adenosine deaminase: H0A61_02132.
(6) Hypoxanthine <=> Xanthine. Hypoxanthine + NAD+ + H2O <=> Xanthine + NADH + H+ (R01768, EC 1.17.1.4). Catalysed by xanthine dehydrogenase FAD-binding subunit: cutM_1 (H0A61_00456), cutM_3 (H0A61_01438).
(7) Xanthine <=> Urate. Xanthine + NAD+ + H2O <=> Urate + NADH + H+ (R02103, EC 1.17.1.4). Catalysed by xanthine dehydrogenase FAD-binding subunit: cutM_1, cutM_3.

Reaction sequence 45 (genes listed for only part of it):
(1) GTP <=> Formamidopyrimidine nucleoside triphosphate. GTP + H2O <=> Formamidopyrimidine nucleoside triphosphate (R00428, EC 3.5.4.16). Catalysed by GTP cyclohydrolase IA: folE (H0A61_01181).
(2) Formamidopyrimidine nucleoside triphosphate <=> 2,5-Diaminopyrimidine nucleoside triphosphate. Formamidopyrimidine nucleoside triphosphate + H2O <=> 2,5-Diaminopyrimidine nucleoside triphosphate + Formate (R05046, EC 3.5.4.16). Catalysed by GTP cyclohydrolase IA: folE.
(3) 2,5-Diaminopyrimidine nucleoside triphosphate <=> 2,5-Diamino-6-(5'-triphosphoryl-3',4'-trihydroxy-2'-oxopentyl)-amino-4-oxopyrimidine (R05048, EC 3.5.4.16). Catalysed by GTP cyclohydrolase IA: folE.
(4) 2,5-Diamino-6-(5'-triphosphoryl-3',4'-trihydroxy-2'-oxopentyl)-amino-4-oxopyrimidine <=> 7,8-Dihydroneopterin 3'-triphosphate. 7,8-Dihydroneopterin 3'-triphosphate + H2O <=> 2,5-Diamino-6-(5'-triphosphoryl-3',4'-trihydroxy-2'-oxopentyl)-amino-4-oxopyrimidine (R04639, EC 3.5.4.16). Catalysed by GTP cyclohydrolase IA: folE.
(5) 7,8-Dihydroneopterin 3'-triphosphate <=> 6-Pyruvoyltetrahydropterin. 7,8-Dihydroneopterin 3'-triphosphate <=> 6-Pyruvoyltetrahydropterin + Triphosphate (R04286, EC 4.2.3.12). Catalysed by 6-pyruvoyltetrahydropterin/6-carboxytetrahydropterin synthase: queD (H0A61_00843).
(6) 6-Pyruvoyltetrahydropterin <=> Tetrahydrobiopterin. Reaction R08208. No gene is listed for this step.

Reaction sequence 46 (genes listed for only part of it):
(1) D-Galacturonate <=> D-Tagaturonate. Reaction R01983. No gene is listed for this step.
(2) D-Tagaturonate <=> D-Altronate. D-Altronate + NAD+ <=> D-Tagaturonate + NADH + H+ (R02555, EC 1.1.1.58). Catalysed by tagaturonate reductase: uxaB (H0A61_01006).
(3) D-Altronate <=> 2-Dehydro-3-deoxy-D-gluconate. D-Altronate <=> 2-Dehydro-3-deoxy-D-gluconate + H2O (R01540, EC 4.2.1.7). Catalysed by altronate hydrolase: uxaA (H0A61_01009).
(4) 2-Dehydro-3-deoxy-D-gluconate <=> 2-Dehydro-3-deoxy-6-phospho-D-gluconate. ATP + 2-Dehydro-3-deoxy-D-gluconate <=> ADP + 2-Dehydro-3-deoxy-6-phospho-D-gluconate (R01541, EC 2.7.1.45). Catalysed by 2-dehydro-3-deoxygluconokinase: kdgK_1 (H0A61_01008), kdgK_2 (H0A61_01258).
(5) 2-Dehydro-3-deoxy-6-phospho-D-gluconate <=> Pyruvate + D-Glyceraldehyde 3-phosphate. 2-Dehydro-3-deoxy-6-phospho-D-gluconate <=> D-Glyceraldehyde 3-phosphate + Pyruvate (R05605, EC 4.1.2.14). Catalysed by 2-dehydro-3-deoxyphosphogluconate aldolase / (4S)-4-hydroxy-2-oxoglutarate aldolase: kdgA_1 (H0A61_01007), kdgA_2 (H0A61_01256), dgoA (H0A61_01641); 2-dehydro-3-deoxy-phosphogluconate aldolase: dgaF (H0A61_00233).

Reaction sequence 47 (genes listed for only part of it):
(1) GTP <=> (8S)-3',8-Cyclo-7,8-dihydroguanosine 5'-triphosphate. GTP + S-Adenosyl-L-methionine + Reduced acceptor <=> (8S)-3',8-Cyclo-7,8-dihydroguanosine 5'-triphosphate + 5'-Deoxyadenosine + L-Methionine + Acceptor (R09394, EC 4.1.99.22). Catalysed by GTP 3',8-cyclase: moaA_2 (H0A61_01709).
(2) (8S)-3',8-Cyclo-7,8-dihydroguanosine 5'-triphosphate <=> Precursor Z. (8S)-3',8-Cyclo-7,8-dihydroguanosine 5'-triphosphate + H2O <=> Precursor Z + Diphosphate (R11372, EC 4.6.1.17). Catalysed by cyclic pyranopterin monophosphate synthase: moaC (H0A61_01710).
(3) Precursor Z <=> Molybdopterin. Reaction R09395. No gene is listed for this step.
(4) Molybdopterin <=> Adenylated molybdopterin. ATP + Molybdopterin <=> Diphosphate + Adenylated molybdopterin (R09726, EC 2.7.7.75). Catalysed by molybdopterin adenylyltransferase: mog (H0A61_01712).
(5) Adenylated molybdopterin <=> Molybdoenzyme molybdenum cofactor. Adenylated molybdopterin + Molybdate <=> Molybdoenzyme molybdenum cofactor + AMP + H2O (R09735, EC 2.10.1.1). Catalysed by molybdopterin molybdotransferase: moeA_1 (H0A61_01707), moeA_2 (H0A61_01708).

Reaction sequence 48:
(1) Chorismate <=> Prephenate (R01715, EC 5.4.99.5). Catalysed by chorismate mutase: aroH (H0A61_02512); chorismate mutase: H0A61_02142.
(2) Prephenate <=> Phenylpyruvate. Prephenate <=> Phenylpyruvate + H2O + CO2 (R01373, EC 4.2.1.51). Catalysed by prephenate dehydratase: pheA (H0A61_01818).
(3) Phenylpyruvate <=> L-Phenylalanine. L-Phenylalanine + 2-Oxoglutarate <=> Phenylpyruvate + L-Glutamate (R00694, EC 2.6.1.1, 2.6.1.9). Catalysed by aspartate aminotransferase: H0A61_02529; histidinol-phosphate aminotransferase: hisC_1, hisC_2.

Reaction sequence 49:
(1) Chorismate <=> Prephenate. Reaction R01715 (aroH, H0A61_02142), as in step 1 of reaction sequence 48.
(2) Prephenate <=> 3-(4-Hydroxyphenyl)pyruvate. Prephenate + NAD+ <=> 3-(4-Hydroxyphenyl)pyruvate + CO2 + NADH + H+ (R01728, EC 1.3.1.12). Catalysed by prephenate dehydrogenase: tyrC (H0A61_01820).
(3) 3-(4-Hydroxyphenyl)pyruvate <=> L-Tyrosine. L-Tyrosine + 2-Oxoglutarate <=> 3-(4-Hydroxyphenyl)pyruvate + L-Glutamate (R00734, EC 2.6.1.1, 2.6.1.9). Catalysed by aspartate aminotransferase: H0A61_02529; histidinol-phosphate aminotransferase: hisC_1, hisC_2.

Reaction sequence 50 (genes listed for only part of it):
(1) Pyruvate <=> (R)-2-Methylmalate. Reaction R07399. No gene is listed for this step.
(2) (R)-2-Methylmalate <=> 2-Methylmaleate. (R)-2-Methylmalate <=> 2-Methylmaleate + H2O (R03896, EC 4.2.1.35). Catalysed by 3-isopropylmalate/(R)-2-methylmalate dehydratase large subunit: dmdA; 3-isopropylmalate/(R)-2-methylmalate dehydratase small subunit: dmdB.
(3) 2-Methylmaleate <=> D-erythro-3-Methylmalate. 2-Methylmaleate + H2O <=> D-erythro-3-Methylmalate (R03898, EC 4.2.1.35). Catalysed by 3-isopropylmalate/(R)-2-methylmalate dehydratase large subunit: dmdA; 3-isopropylmalate/(R)-2-methylmalate dehydratase small subunit: dmdB.
(4) D-erythro-3-Methylmalate <=> 2-Oxobutanoate. 2-Oxobutanoate + CO2 + NADH + H+ <=> D-erythro-3-Methylmalate + NAD+ (R00994, EC 1.1.1.85). Catalysed by 3-isopropylmalate dehydrogenase: leuB.

Reaction sequence 51 (genes listed for only part of it):
(1) Acetyl-CoA <=> Malonyl-CoA. Reaction R00742. No gene is listed for this step.
(2) Malonyl-CoA <=> Malonyl-[acyl-carrier protein]. Malonyl-CoA + Acyl-carrier protein <=> CoA + Malonyl-[acyl-carrier protein] (R01626, EC 2.3.1.39). Catalysed by [acyl-carrier-protein] S-malonyltransferase: fabD (H0A61_02228).
(3) From the substrate of step 1: Acetyl-CoA <=> Acetyl-[acyl-carrier protein]. Reaction R01624. No gene is listed for this step.
(4) Acetyl-[acyl-carrier protein] + Malonyl-[acyl-carrier protein] <=> Acetoacetyl-[acp]. Reaction R04355 (fabF), as in step 1 of reaction sequence 1.
* Alternative to steps 3-4: Acetyl-CoA + Malonyl-[acyl-carrier protein] <=> Acetoacetyl-[acp]. Acetyl-CoA + Malonyl-[acyl-carrier protein] <=> Acetoacetyl-[acp] + CoA + CO2 (R10707, EC 2.3.1.180). Catalysed by 3-oxoacyl-[acyl-carrier-protein] synthase III: fabH_1 (H0A61_00368), fabH_2 (H0A61_02225).

Reaction sequence 52 (genes listed for only part of it):
(1) D-Glucose 1-phosphate <=> UDP-glucose. UTP + D-Glucose 1-phosphate <=> Diphosphate + UDP-glucose (R00289, EC 2.7.7.9). Catalysed by UTP--glucose-1-phosphate uridylyltransferase: gtaB (H0A61_00265).
(2) UDP-glucose <=> Amylose. Reaction R00292. No gene is listed for this step.
(3) From the substrate of step 1: D-Glucose 1-phosphate <=> ADP-glucose. Reaction R00948. No gene is listed for this step.
(4) ADP-glucose <=> Amylose. ADP-glucose + Amylose <=> ADP + Amylose (R02421, EC 2.4.1.21). Catalysed by starch synthase: glgA (H0A61_02757).
(5) Amylose <=> Starch (R02110, EC 2.4.1.18). Catalysed by 1,4-alpha-glucan branching enzyme: H0A61_02746.

Reaction sequence 53 (genes listed for only part of it):
(1) L-Ornithine <=> L-Glutamate 5-semialdehyde. L-Ornithine + 2-Oxoglutarate <=> L-Glutamate 5-semialdehyde + L-Glutamate (R00667, EC 2.6.1.13). Catalysed by ornithine--oxo-acid transaminase: rocD (H0A61_02005).
(2) L-Glutamate 5-semialdehyde <=> (S)-1-Pyrroline-5-carboxylate. L-Glutamate 5-semialdehyde <=> (S)-1-Pyrroline-5-carboxylate + H2O (R03314). Non-enzymatic.
(3) (S)-1-Pyrroline-5-carboxylate <=> L-Proline. L-Proline + NAD+ <=> (S)-1-Pyrroline-5-carboxylate + NADH + H+ (R01248, EC 1.5.1.2). Catalysed by pyrroline-5-carboxylate reductase: proC_1 (H0A61_00883). Alternatively: L-Proline + NADP+ <=> (S)-1-Pyrroline-5-carboxylate + NADPH + H+ (R01251, EC 1.5.1.2). Catalysed by pyrroline-5-carboxylate reductase: proC_1.
(4) L-Proline <=> (S)-1-Pyrroline-5-carboxylate. Reaction R01253. No gene is listed for this step.

Reaction sequence 54 (genes listed for only part of it):
(1) GMP <=> Guanosine. GMP + H2O <=> Guanosine + Orthophosphate (R01227, EC 3.1.3.5). Catalysed by 5'/3'-nucleotidase: surE.
(2) Guanosine <=> Guanine. Guanosine + Orthophosphate <=> Guanine + alpha-D-Ribose 1-phosphate (R02147, EC 2.4.2.1). Catalysed by purine-nucleoside phosphorylase: punA; purine-nucleoside/S-methyl-5'-thioadenosine phosphorylase / adenosine deaminase: H0A61_02132.
(3) Guanine <=> Xanthine. Reaction R01676. No gene is listed for this step.
(4) Xanthine <=> Urate. Reaction R02103 (cutM_1, cutM_3), as in step 7 of reaction sequence 44.

Reaction sequence 55 (genes listed for only part of it):
(1) 3-Phospho-D-glycerate <=> 3-Phosphonooxypyruvate. 3-Phospho-D-glycerate + NAD+ <=> 3-Phosphonooxypyruvate + NADH + H+ (R01513, EC 1.1.1.95). Catalysed by D-3-phosphoglycerate dehydrogenase / 2-oxoglutarate reductase: H0A61_00608, H0A61_01640, serA (H0A61_02412).
(2) 3-Phosphonooxypyruvate <=> O-Phospho-L-serine. Reaction R04173. No gene is listed for this step.
(3) O-Phospho-L-serine <=> L-Serine. O-Phospho-L-serine + H2O <=> L-Serine + Orthophosphate (R00582, EC 3.1.3.3). Catalysed by phosphoserine phosphatase: pspA_2 (H0A61_02415).

Reaction sequence 56 (genes listed for only part of it):
(1) Propanoyl-CoA <=> (S)-Methylmalonyl-CoA. Reaction R01859. No gene is listed for this step.
(2) (S)-Methylmalonyl-CoA <=> (R)-Methylmalonyl-CoA. (R)-Methylmalonyl-CoA <=> (S)-Methylmalonyl-CoA (R02765, EC 5.1.99.1). Catalysed by methylmalonyl-CoA/ethylmalonyl-CoA epimerase: lly (H0A61_02561).
(3) (R)-Methylmalonyl-CoA <=> Succinyl-CoA (R00833, EC 5.4.99.2). Catalysed by methylmalonyl-CoA mutase, N-terminal domain: scpA_3 (H0A61_02564); methylmalonyl-CoA mutase, C-terminal domain: scpA_2 (H0A61_02563).

Reaction sequence 57 (genes listed for only part of it):
(1) 5-(2-Hydroxyethyl)-4-methylthiazole <=> 4-Methyl-5-(2-phosphooxyethyl)thiazole. ATP + 5-(2-Hydroxyethyl)-4-methylthiazole <=> ADP + 4-Methyl-5-(2-phosphooxyethyl)thiazole (R04448, EC 2.7.1.50). Catalysed by hydroxyethylthiazole kinase: thiM (H0A61_01723).
(2) New starting compound: 4-Amino-5-hydroxymethyl-2-methylpyrimidine <=> 4-Amino-2-methyl-5-(phosphooxymethyl)pyrimidine. Reaction R03471. No gene is listed for this step.
(3) 4-Amino-2-methyl-5-(phosphooxymethyl)pyrimidine <=> 4-Amino-5-hydroxymethyl-2-methylpyrimidine diphosphate. Reaction R04509. No gene is listed for this step.
(4) 4-Amino-5-hydroxymethyl-2-methylpyrimidine diphosphate + 4-Methyl-5-(2-phosphooxyethyl)thiazole <=> Thiamin monophosphate. 4-Amino-5-hydroxymethyl-2-methylpyrimidine diphosphate + 4-Methyl-5-(2-phosphooxyethyl)thiazole <=> Diphosphate + Thiamin monophosphate (R03223, EC 2.5.1.3). Catalysed by thiamine-phosphate pyrophosphorylase: thiE_1 (H0A61_01485), thiE_2 (H0A61_01722).

Further reactions:
* 3-Oxohexanoyl-CoA <=> Butanoyl-CoA + Acetyl-CoA. Acetyl-CoA + Butanoyl-CoA <=> CoA + 3-Oxohexanoyl-CoA (R01177, EC 2.3.1.9). Catalysed by acetyl-CoA C-acetyltransferase: fadA4 (H0A61_00728), thlA_1 (H0A61_01082), thlA_2 (H0A61_01589), thlA_3 (H0A61_01602).
* Acetoacetyl-CoA <=> Acetyl-CoA. 2 Acetyl-CoA <=> CoA + Acetoacetyl-CoA (R00238, EC 2.3.1.9). Catalysed by acetyl-CoA C-acetyltransferase: fadA4, thlA_1, thlA_2, thlA_3.
* Propanal <=> Propanoyl-CoA. Propanal + NAD+ + CoA <=> Propanoyl-CoA + NADH + H+ (R09097, EC 1.2.1.87). Catalysed by propionaldehyde dehydrogenase: sucD (H0A61_00535).
* Pyruvate <=> Phosphoenolpyruvate. ATP + Pyruvate + Orthophosphate <=> AMP + Phosphoenolpyruvate + Diphosphate (R00206, EC 2.7.9.1). Catalysed by pyruvate, orthophosphate dikinase: ppdK (H0A61_02603).
* (2S)-Ethylmalonyl-CoA <=> (2R)-Ethylmalonyl-CoA (R09979, EC 5.1.99.1). Catalysed by methylmalonyl-CoA/ethylmalonyl-CoA epimerase: lly.
* D-Erythrose 4-phosphate + Glycerone phosphate <=> Sedoheptulose 1,7-bisphosphate. Sedoheptulose 1,7-bisphosphate <=> Glycerone phosphate + D-Erythrose 4-phosphate (R01829, EC 4.1.2.13). Catalysed by fructose-bisphosphate aldolase, class II: fba.
* 6-(Hydroxymethyl)-7,8-dihydropterin <=> 6-Hydroxymethyl-7,8-dihydropterin diphosphate. ATP + 6-(Hydroxymethyl)-7,8-dihydropterin <=> AMP + 6-Hydroxymethyl-7,8-dihydropterin diphosphate (R03503, EC 2.7.6.3). Catalysed by 2-amino-4-hydroxy-6-hydroxymethyldihydropteridine diphosphokinase: sulD (H0A61_01183).
* 6-(Hydroxymethyl)-7,8-dihydropterin <=> Dihydropteroate. 6-(Hydroxymethyl)-7,8-dihydropterin + 4-Aminobenzoate <=> Dihydropteroate + H2O (R03066, EC 2.5.1.15). Catalysed by dihydropteroate synthase: folP (H0A61_01182).
* 6-Hydroxymethyl-7,8-dihydropterin diphosphate <=> Dihydropteroate. 6-Hydroxymethyl-7,8-dihydropterin diphosphate + 4-Aminobenzoate <=> Diphosphate + Dihydropteroate (R03067, EC 2.5.1.15). Catalysed by dihydropteroate synthase: folP.
* Dihydropteroate <=> Dihydrofolate. ATP + Dihydropteroate + L-Glutamate <=> ADP + Orthophosphate + Dihydrofolate (R02237, EC 6.3.2.12, 6.3.2.17). Catalysed by dihydrofolate synthase / folylpolyglutamate synthase: fpgS (H0A61_01851).
* L-Methionine <=> S-Adenosyl-L-methionine. Orthophosphate + Diphosphate + S-Adenosyl-L-methionine <=> ATP + L-Methionine + H2O (R00177, EC 2.5.1.6). Catalysed by S-adenosylmethionine synthetase: metK (H0A61_01777).
* 5'-Methylthioadenosine <=> 5-Methylthio-D-ribose. 5'-Methylthioadenosine + H2O <=> Adenine + 5-Methylthio-D-ribose (R01401, EC 3.2.2.9). Catalysed by adenosylhomocysteine nucleosidase: mtnN (H0A61_02181).
* 5'-Methylthioadenosine <=> S-Methyl-5-thio-D-ribose 1-phosphate. 5'-Methylthioadenosine + Orthophosphate <=> Adenine + S-Methyl-5-thio-D-ribose 1-phosphate (R01402, EC 2.4.2.28). Catalysed by 5'-methylthioadenosine phosphorylase: mtnP (H0A61_01770); purine-nucleoside/S-methyl-5'-thioadenosine phosphorylase / adenosine deaminase: H0A61_02132.
* S-Methyl-5-thio-D-ribose 1-phosphate <=> S-Methyl-5-thio-D-ribulose 1-phosphate (R04420, EC 5.3.1.23). Catalysed by methylthioribose-1-phosphate isomerase: mtnA (H0A61_01772).
* Precorrin 2 <=> Precorrin 3A. S-Adenosyl-L-methionine + Precorrin 2 <=> S-Adenosyl-L-homocysteine + Precorrin 3A + H+ (R03948, EC 2.1.1.130). Catalysed by precorrin-2/cobalt-factor-2 C20-methyltransferase: cbiL.
* Precorrin 3B <=> Precorrin 4. S-Adenosyl-L-methionine + Precorrin 3B <=> S-Adenosyl-L-homocysteine + Precorrin 4 (R05180, EC 2.1.1.131). Catalysed by precorrin-3B C17-methyltransferase / cobalt-factor III methyltransferase: cbiH.
* Precorrin 4 <=> Precorrin 5. S-Adenosyl-L-methionine + Precorrin 4 <=> S-Adenosyl-L-homocysteine + Precorrin 5 (R05181, EC 2.1.1.133). Catalysed by precorrin-4/cobalt-precorrin-4 C11-methyltransferase: cbiF.
* Precorrin 6X <=> Precorrin 6Y. Precorrin 6Y + NADP+ <=> Precorrin 6X + NADPH + H+ (R05150, EC 1.3.1.54). Catalysed by precorrin-6A/cobalt-precorrin-6A reductase: cbiJ.
* Hydrogenobyrinate <=> Hydrogenobyrinate a,c diamide. Hydrogenobyrinate + 2 L-Glutamine + 2 ATP + 2 H2O <=> Hydrogenobyrinate a,c diamide + 2 Orthophosphate + 2 L-Glutamate + 2 ADP (R05224, EC 6.3.5.9). Catalysed by cobyrinic acid a,c-diamide synthase: cbiA.
* L-Serine <=> Hydroxypyruvate. L-Serine + Glyoxylate <=> Hydroxypyruvate + Glycine (R00588, EC 2.6.1.45). Catalysed by alanine-glyoxylate transaminase / serine-glyoxylate transaminase / serine-pyruvate transaminase: pucG (H0A61_00411).
* Hydroxypyruvate <=> D-Glycerate. D-Glycerate + NAD+ <=> Hydroxypyruvate + NADH + H+ (R01388, EC 1.1.1.26). Catalysed by glyoxylate reductase: H0A61_00162.
* D-Glycerate <=> 2-Phospho-D-glycerate. D-Glycerate + ATP <=> 2-Phospho-D-glycerate + ADP (R08572, EC 2.7.1.165). Catalysed by glycerate 2-kinase: garK (H0A61_00888).
* alpha-D-Glucose 6-phosphate <=> beta-D-Glucose 6-phosphate (R02739, EC 5.3.1.9). Catalysed by glucose/mannose-6-phosphate isomerase: pgi.
* L-Glutamate <=> L-Glutamyl-tRNA(Glu). tRNA(Glu) + L-Glutamate + ATP <=> L-Glutamyl-tRNA(Glu) + Diphosphate + AMP (R05578, EC 6.1.1.24). Catalysed by nondiscriminating glutamyl-tRNA synthetase: gltX (H0A61_01296).
* Protoporphyrinogen IX <=> Protoporphyrin. Protoporphyrinogen IX + 3 Quinone <=> Protoporphyrin + 3 Hydroquinone (R09489, EC 1.3.5.3). Catalysed by menaquinone-dependent protoporphyrinogen oxidase: hemG (H0A61_01647).
* 2-Phosphoglycolate <=> Glycolate. 2-Phosphoglycolate + H2O <=> Glycolate + Orthophosphate (R01334, EC 3.1.3.18). Catalysed by phosphoglycolate phosphatase: mupP (H0A61_00713).
* Glyoxylate + L-Glutamate <=> 2-Oxoglutarate + Glycine. Glycine + 2-Oxoglutarate <=> Glyoxylate + L-Glutamate (R00372, EC 2.6.1.44). Catalysed by alanine-glyoxylate transaminase / serine-glyoxylate transaminase / serine-pyruvate transaminase: pucG.
* Glyoxylate <=> Glycine. L-Alanine + Glyoxylate <=> Pyruvate + Glycine (R00369, EC 2.6.1.44). Catalysed by alanine-glyoxylate transaminase / serine-glyoxylate transaminase / serine-pyruvate transaminase: pucG.
* Glycine <=> Ammonia. Glycine + Tetrahydrofolate + NAD+ <=> 5,10-Methylenetetrahydrofolate + Ammonia + CO2 + NADH + H+ (R01221, EC 1.4.1.27). Catalysed by dihydrolipoyl dehydrogenase: lpd, H0A61_01972; glycine cleavage system H protein: gcvH (H0A61_00817).
* Uridine <=> alpha-D-Ribose 1-phosphate. Uridine + Orthophosphate <=> Uracil + alpha-D-Ribose 1-phosphate (R01876, EC 2.4.2.2). Catalysed by pyrimidine-nucleoside phosphorylase: pdp (H0A61_00065).
* D-Ribulose 1-phosphate <=> Glycerone phosphate. D-Ribulose 1-phosphate <=> Glycerone phosphate + Glycolaldehyde (R12696, EC 4.1.2.17). Catalysed by L-fuculose-phosphate aldolase: fucA (H0A61_01101).
* Adenylyl-[sulfur-carrier protein] <=> Thiocarboxy-[sulfur-carrier protein]. [Enzyme]-S-sulfanylcysteine + Adenylyl-[sulfur-carrier protein] + Reduced acceptor <=> AMP + Thiocarboxy-[sulfur-carrier protein] + [Enzyme]-cysteine + Acceptor (R07461, EC 2.8.1.4). Catalysed by tRNA uracil 4-sulfurtransferase: thiI (H0A61_01934).
* L-Tyrosine <=> Iminoglycine. L-Tyrosine + S-Adenosyl-L-methionine + Reduced acceptor <=> Iminoglycine + 4-Cresol + 5'-Deoxyadenosine + L-Methionine + Acceptor (R10246, EC 4.1.99.19). Catalysed by 2-iminoacetate synthase: thiH (H0A61_01597).
* Aminoimidazole ribotide <=> 4-Amino-2-methyl-5-(phosphooxymethyl)pyrimidine. Aminoimidazole ribotide + S-Adenosyl-L-methionine <=> 4-Amino-2-methyl-5-(phosphooxymethyl)pyrimidine + 5'-Deoxyadenosine + L-Methionine + Formate + CO (R03472, EC 4.1.99.17). Catalysed by phosphomethylpyrimidine synthase: bzaF (H0A61_01486).
* 4-Amino-5-hydroxymethyl-2-methylpyrimidine diphosphate + 2-(2-Carboxy-4-methylthiazol-5-yl)ethyl phosphate <=> Thiamin monophosphate. 4-Amino-5-hydroxymethyl-2-methylpyrimidine diphosphate + 2-(2-Carboxy-4-methylthiazol-5-yl)ethyl phosphate <=> Thiamin monophosphate + Diphosphate + CO2 (R10712, EC 2.5.1.3). Catalysed by thiamine-phosphate pyrophosphorylase: thiE_1, thiE_2.
* N-Succinyl-LL-2,6-diaminoheptanedioate <=> LL-2,6-Diaminoheptanedioate. N-Succinyl-LL-2,6-diaminoheptanedioate + H2O <=> Succinate + LL-2,6-Diaminoheptanedioate (R02734, EC 3.5.1.18). Catalysed by succinyl-diaminopimelate desuccinylase: H0A61_00413, dapE_2 (H0A61_01634).
* L-Homocysteine <=> L-Methionine. 5-Methyltetrahydrofolate + L-Homocysteine <=> Tetrahydrofolate + L-Methionine (R00946, EC 2.1.1.13). Catalysed by 5-methyltetrahydrofolate--homocysteine methyltransferase: metH_3 (H0A61_00840).
* Phenylacetic acid <=> Phenylacetyl-CoA. ATP + Phenylacetic acid + CoA <=> AMP + Diphosphate + Phenylacetyl-CoA (R02539, EC 6.2.1.30). Catalysed by phenylacetate-CoA ligase: H0A61_02827, H0A61_02841.
* (3S)-3-Hydroxyadipyl-CoA <=> 3-Oxoadipyl-CoA. (3S)-3-Hydroxyadipyl-CoA + NAD+ <=> 3-Oxoadipyl-CoA + NADH + H+ (R06941, EC 1.1.1.157). Catalysed by 3-hydroxybutyryl-CoA dehydrogenase: hbd (H0A61_00725).
* Oxaloacetate + Propanoyl-CoA <=> 2-Methylcitrate. 2-Methylcitrate + CoA <=> Propanoyl-CoA + Oxaloacetate + H2O (R00931, EC 2.3.3.5). Catalysed by 2-methylcitrate synthase: prpC1.
* (Z)-But-2-ene-1,2,3-tricarboxylate <=> (2S,3R)-3-Hydroxybutane-1,2,3-tricarboxylate. (2S,3R)-3-Hydroxybutane-1,2,3-tricarboxylate <=> (Z)-But-2-ene-1,2,3-tricarboxylate + H2O (R04425, EC 4.2.1.99). Catalysed by aconitate hydratase A / 2-methylisocitrate dehydratase: leuC.
* L-Leucine <=> 4-Methyl-2-oxopentanoate. L-Leucine + 2-Oxoglutarate <=> 4-Methyl-2-oxopentanoate + L-Glutamate (R01090, EC 2.6.1.42). Catalysed by branched-chain amino acid aminotransferase: ilvE.
* (S)-3-Hydroxy-3-methylglutaryl-CoA <=> Acetoacetate. (S)-3-Hydroxy-3-methylglutaryl-CoA <=> Acetyl-CoA + Acetoacetate (R01360, EC 4.1.3.4). Catalysed by hydroxymethylglutaryl-CoA lyase: yngG (H0A61_01510).
* Oxaloacetate <=> L-Aspartate. L-Aspartate + 2-Oxoglutarate <=> Oxaloacetate + L-Glutamate (R00355, EC 2.6.1.1). Catalysed by aspartate aminotransferase: H0A61_02529.
* L-Glutamate <=> N-Acetyl-L-glutamate. Acetyl-CoA + L-Glutamate <=> CoA + N-Acetyl-L-glutamate (R00259, EC 2.3.1.1). Catalysed by amino-acid N-acetyltransferase: argA (H0A61_02506).
* Anthraniloyl-CoA <=> 2-Methylquinolin-4-ol. Anthraniloyl-CoA + 2 Malonyl-CoA <=> 2-Methylquinolin-4-ol + 3 CO2 + 3 CoA (R12049, EC 2.3.1.-). Catalysed by acyl carrier protein: acpP (H0A61_02230).
* Indoleglycerol phosphate <=> Indole. Indoleglycerol phosphate <=> Indole + D-Glyceraldehyde 3-phosphate (R02340, EC 4.2.1.20). Catalysed by tryptophan synthase alpha chain: trpA; tryptophan synthase beta chain: trpB.
* 7,8-Dihydroneopterin 3'-triphosphate <=> 6-Carboxy-5,6,7,8-tetrahydropterin. 7,8-Dihydroneopterin 3'-triphosphate + H2O <=> 6-Carboxy-5,6,7,8-tetrahydropterin + Acetaldehyde + Triphosphate (R09959, EC 4.1.2.50). Catalysed by 6-pyruvoyltetrahydropterin/6-carboxytetrahydropterin synthase: queD.
* L-2-Amino-6-oxoheptanedioate <=> meso-2,6-Diaminoheptanedioate. meso-2,6-Diaminoheptanedioate + NADP+ + H2O <=> L-2-Amino-6-oxoheptanedioate + Ammonia + NADPH + H+ (R02755, EC 1.4.1.16). Catalysed by diaminopimelate dehydrogenase: ddh (H0A61_00374).
* 2-Dehydro-3-deoxy-D-galactonate <=> 2-Dehydro-3-deoxy-6-phospho-D-galactonate. ATP + 2-Dehydro-3-deoxy-D-galactonate <=> ADP + 2-Dehydro-3-deoxy-6-phospho-D-galactonate (R03387, EC 2.7.1.58). Catalysed by 2-dehydro-3-deoxygalactonokinase: dgoK1 (H0A61_01643).
* Cadaverine <=> 5-Aminopentanal. Cadaverine + 2-Oxoglutarate <=> 5-Aminopentanal + L-Glutamate (R12214, EC 2.6.1.82). Catalysed by putrescine aminotransferase: pigE_2 (H0A61_02099).
* Thiamin monophosphate <=> Thiamine. Thiamin monophosphate + H2O <=> Thiamine + Orthophosphate (R02135, EC 3.1.3.100). Catalysed by ribosome biogenesis GTPase / thiamine phosphate phosphatase: rsgA (H0A61_02206).
* Thiamine <=> Thiamin diphosphate. ATP + Thiamine <=> AMP + Thiamin diphosphate (R00619, EC 2.7.6.2). Catalysed by thiamine pyrophosphokinase: thiN (H0A61_01746).
* 3-Ureidopropionate <=> beta-Alanine. 3-Ureidopropionate + H2O <=> beta-Alanine + CO2 + Ammonia (R00905, EC 3.5.1.6). Catalysed by beta-ureidopropionase / N-carbamoyl-L-amino-acid hydrolase: H0A61_01574.
* (R)-3-Ureidoisobutyrate <=> (R)-3-Amino-2-methylpropanoate. (R)-3-Ureidoisobutyrate + H2O <=> (R)-3-Amino-2-methylpropanoate + CO2 + Ammonia (R04666, EC 3.5.1.6). Catalysed by beta-ureidopropionase / N-carbamoyl-L-amino-acid hydrolase: H0A61_01574.
* Dethiobiotin <=> Biotin. Dethiobiotin + Sulfur donor + 2 S-Adenosyl-L-methionine + 2 e- + 2 H+ <=> Biotin + 2 L-Methionine + 2 5'-Deoxyadenosine (R01078, EC 2.8.1.6). Catalysed by biotin synthase: H0A61_00616.
* L-Threonine <=> 2-Oxobutanoate. L-Threonine <=> 2-Oxobutanoate + Ammonia (R00996, EC 4.3.1.19). Catalysed by threonine dehydratase: tdcB (H0A61_00849).
* S-Adenosyl-L-homocysteine <=> S-Ribosyl-L-homocysteine. S-Adenosyl-L-homocysteine + H2O <=> S-Ribosyl-L-homocysteine + Adenine (R00194, EC 3.2.2.9). Catalysed by adenosylhomocysteine nucleosidase: mtnN.
* Ammonia <=> L-Glutamine. ATP + L-Glutamate + Ammonia <=> ADP + Orthophosphate + L-Glutamine (R00253, EC 6.3.1.2). Catalysed by glutamine synthetase: glnA_1 (H0A61_01185), glnA_2 (H0A61_02074).
* UDP-2,4-bis(acetamido)-2,4,6-trideoxy-beta-L-altropyranose <=> 2,4-Bis(acetamido)-2,4,6-trideoxy-beta-L-altropyranose. UDP-2,4-bis(acetamido)-2,4,6-trideoxy-beta-L-altropyranose + H2O <=> 2,4-Bis(acetamido)-2,4,6-trideoxy-beta-L-altropyranose + UDP (R09834, EC 3.6.1.57). Catalysed by UDP-2,4-diacetamido-2,4,6-trideoxy-beta-L-altropyranose hydrolase: pseG (H0A61_02801).
* 2,4-Bis(acetamido)-2,4,6-trideoxy-beta-L-altropyranose <=> Pseudaminic acid. 2,4-Bis(acetamido)-2,4,6-trideoxy-beta-L-altropyranose + Phosphoenolpyruvate + H2O <=> Pseudaminic acid + Orthophosphate (R09841, EC 2.5.1.97). Catalysed by pseudaminic acid synthase: pseI (H0A61_02803).
* L-Arginine <=> L-Ornithine + Urea. L-Arginine + H2O <=> L-Ornithine + Urea (R00551, EC 3.5.3.1). Catalysed by arginase: rocF (H0A61_01389).
* D-Glyceraldehyde <=> D-Glycerate. D-Glyceraldehyde + H2O + Oxidized ferredoxin <=> D-Glycerate + H+ + Reduced ferredoxin (R08571, EC 1.2.7.5). Catalysed by aldehyde:ferredoxin oxidoreductase: ydhV_1 (H0A61_00045), ydhV_2 (H0A61_00155), ydhV_3 (H0A61_01402), ydhV_4 (H0A61_01622), ydhV_5 (H0A61_01623), ydhV_6 (H0A61_01668).
* Sedoheptulose 7-phosphate <=> D-glycero-beta-D-manno-Heptose 7-phosphate (R05645, EC 5.3.1.28). Catalysed by D-sedoheptulose 7-phosphate isomerase: gmhA (H0A61_00394).
* Dimethylamine <=> 2-(Methylthio)ethanesulfonate. Dimethylamine + Coenzyme M <=> 2-(Methylthio)ethanesulfonate + Methylamine (R09999, EC 2.1.1.247, 2.1.1.249). Catalysed by dimethylamine corrinoid protein: metH_2 (H0A61_00831).
* L-Serine <=> Pyruvate. L-Serine <=> Pyruvate + Ammonia (R00220, EC 4.3.1.19). Catalysed by threonine dehydratase: tdcB.

Name of this pathway: Metabolic pathways - Koleobacter methoxysyntrophicus
KEGG pathway kme01100
